1234 (emmaatlls/git_repository_emma): NAD Metabolism
Organism: an organism or community that the file does not name
4 reactions and 4 genes.
The model file names no subsystems; reactions are grouped by the subsystem or pathway that their identifiers have in BiGG, VMH, KEGG or MetaCyc, so a group may be only a fragment of its pathway.

- Deamino-NAD+ + H2O -> AMP + 2 H+ + Nicotinate D-ribonucleotide in the cytosol. Deamino-NAD+ nucleotidohydrolase (EC 3.6.1.22, 3.6.1.9), encoded by ECPGAH_01513.
- ATP + Deamino-NAD+ + L-Glutamine + H2O -> AMP + L-Glutamate + H+ + NAD+ + Diphosphate in the cytosol. Nicotinate-mononucleotide adenylyltransferase (EC 6.3.5.1), encoded by ECPGAH_01167 or ECPGAH_04102.
- Phosphate + N Ribosylnicotinamide <-> H+ + Nicotinamide + Alpha-D-Ribose 1-phosphate in the cytosol. Purine nucleoside phosphorylase (EC 2.4.2.1), encoded by ECPGAH_01421.
- H+ + Nicotinate + Alpha-D-Ribose 1-phosphate -> Nicotinate D-ribonucleoside + Phosphate in the cytosol. Nucleotide phosphatase (EC 2.4.2.1), encoded by ECPGAH_01421.

Genes: ECPGAH_01513, ECPGAH_01167, ECPGAH_04102, ECPGAH_01421